One subsystem of BV (cumbof/muODE), a genome-scale metabolic model of an organism or community that the file does not name: 40 reactions and 14 genes.

- H+ + NADH + But-2-enoyl-[acyl-carrier protein] -> NAD + Butyryl-ACP in the cytosol. Butyryl-[acyl-carrier protein]:malonyl-CoA C-acyltransferase(decarboxylating, oxoacyl- and enoyl-reducing) (EC 2.3.1.85, 2.3.1.86), encoded by CP000139_1_1513 or CP000139_1_2746 or CP000139_1_2818 or CP000139_1_9.
- H+ + Butyryl-ACP + Malonyl-acyl-carrierprotein- -> CO2 + 3-Oxohexanoyl-[acp] + ACP in the cytosol. butyryl-[acyl-carrier protein]:malonyl-[acyl-carrier-protein] C-acyltransferase (decarboxylating) (EC 2.3.1.85, 2.3.1.86), encoded by CP000139_1_1023 or CP000139_1_1031 or CP000139_1_1062 or CP000139_1_1513 or CP000139_1_2746 or CP000139_1_397 or CP000139_1_467 or CP000139_1_9.
- NADP + D-3-Hydroxyhexanoyl-[acp] <-> H+ + NADPH + 3-Oxohexanoyl-[acp] in the cytosol. (3R)-3-Hydroxyhexanoyl-[acyl-carrier-protein]:NADP+ oxidoreductase (EC 2.3.1.85, 2.3.1.86), encoded by CP000139_1_1022 or CP000139_1_1513 or CP000139_1_2746 or CP000139_1_397 or CP000139_1_9.
- Acetyl-CoA + ACP <-> CoA + Acetyl-ACP in the cytosol. acetyl-CoA:[acyl-carrier-protein] S-acetyltransferase (EC 2.3.1.85, 2.3.1.86), encoded by CP000139_1_1513 or CP000139_1_2746 or CP000139_1_397 or CP000139_1_467 or CP000139_1_9.
- H+ + Malonyl-acyl-carrierprotein- + Acetyl-ACP -> CO2 + Acetoacetyl-ACP + ACP in the cytosol. Acyl-[acyl-carrier-protein]:malonyl-[acyl-carrier-protein] C-acyltransferase (decarboxylating) (EC 2.3.1.85, 2.3.1.86), encoded by CP000139_1_1023 or CP000139_1_1031 or CP000139_1_1062 or CP000139_1_1513 or CP000139_1_2746 or CP000139_1_397 or CP000139_1_467 or CP000139_1_9.
- NADP + (R)-3-Hydroxybutanoyl-[acyl-carrier protein] <-> H+ + NADPH + Acetoacetyl-ACP in the cytosol. (3R)-3-Hydroxybutanoyl-[acyl-carrier protein]:NADP+ oxidoreductase (EC 2.3.1.85, 2.3.1.86), encoded by CP000139_1_1022 or CP000139_1_1513 or CP000139_1_2746 or CP000139_1_397 or CP000139_1_9.
- Malonyl-CoA + ACP -> CoA + Malonyl-acyl-carrierprotein- in the cytosol. Malonyl-CoA:[acyl-carrier-protein] S-malonyltransferase (EC 2.3.1.85, 2.3.1.86), encoded by CP000139_1_1513 or CP000139_1_2746 or CP000139_1_397 or CP000139_1_4016 or CP000139_1_9.
- H+ + Octanoyl-ACP + Malonyl-acyl-carrierprotein- -> CO2 + 3-oxodecanoyl-acp + ACP in the cytosol. Octanoyl-[acyl-carrier protein]:malonyl-[acyl-carrier-protein] C-acyltransferase (decarboxylating) (EC 2.3.1.85, 2.3.1.86), encoded by CP000139_1_1023 or CP000139_1_1031 or CP000139_1_1062 or CP000139_1_1513 or CP000139_1_2746 or CP000139_1_397 or CP000139_1_467 or CP000139_1_9.
- H+ + NADPH + 3-oxodecanoyl-acp -> NADP + (R)-3-Hydroxydecanoyl-[acyl-carrier protein] in the cytosol. (3R)-3-Hydroxydecanoyl-[acyl-carrier-protein]:NADP+ oxidoreductase (EC 2.3.1.85, 2.3.1.86), encoded by CP000139_1_1022 or CP000139_1_1513 or CP000139_1_2746 or CP000139_1_397 or CP000139_1_9.
- (R)-3-Hydroxydecanoyl-[acyl-carrier protein] <-> H2O + (2E)-Decenoyl-[acp] in the cytosol. (3R)-3-Hydroxybutanoyl-[acyl-carrier-protein] hydro-lyase (EC 2.3.1.85, 2.3.1.86), encoded by CP000139_1_102 or CP000139_1_1513 or CP000139_1_2746 or CP000139_1_397 or CP000139_1_9.
- H+ + NADH + (2E)-Decenoyl-[acp] -> NAD + Decanoyl-ACP in the cytosol. Decanoyl-[acyl-carrier protein]:malonyl-CoA C-acyltransferase(decarboxylating, oxoacyl- and enoyl-reducing) (EC 2.3.1.85, 2.3.1.86), encoded by CP000139_1_1513 or CP000139_1_2746 or CP000139_1_2818 or CP000139_1_9.
- H+ + Decanoyl-ACP + Malonyl-acyl-carrierprotein- -> CO2 + 3-oxododecanoyl-acp + ACP in the cytosol. Decanoyl-[acyl-carrier protein]:malonyl-[acyl-carrier-protein] C-acyltransferase (decarboxylating) (EC 2.3.1.85, 2.3.1.86), encoded by CP000139_1_1023 or CP000139_1_1031 or CP000139_1_1062 or CP000139_1_1513 or CP000139_1_2746 or CP000139_1_397 or CP000139_1_467 or CP000139_1_9.
- NADP + D-3-Hydroxydodecanoyl-[acp] <-> H+ + NADPH + 3-oxododecanoyl-acp in the cytosol. (3R)-3-Hydroxydodecanoyl-[acyl-carrier-protein]:NADP+ oxidoreductase (EC 2.3.1.85, 2.3.1.86), encoded by CP000139_1_1022 or CP000139_1_1513 or CP000139_1_2746 or CP000139_1_397 or CP000139_1_9.
- H2O + Decanoyl-ACP -> H+ + ACP + Decanoate in the cytosol. fatty-acyl-ACP hydrolase (EC 3.1.2.14), no gene assigned.
- H+ + NADPH + (2E)-Decenoyl-[acp] -> NADP + Decanoyl-ACP in the cytosol. Decanoyl-[acyl-carrier protein]:malonyl-CoA C-acyltransferase(decarboxylating, oxoacyl- and enoyl-reducing and thioester-hydrolysing) (EC 2.3.1.85, 2.3.1.86), encoded by CP000139_1_1513 or CP000139_1_2746 or CP000139_1_2818 or CP000139_1_9.
- H+ + Myristoyl-ACP + Malonyl-acyl-carrierprotein- -> CO2 + 3-oxohexadecanoyl-acp + ACP in the cytosol. Tetradecanoyl-[acyl-carrier protein]:malonyl-[acyl-carrier-protein] C-acyltransferase (decarboxylating) (EC 2.3.1.85, 2.3.1.86), encoded by CP000139_1_1023 or CP000139_1_1031 or CP000139_1_1062 or CP000139_1_1513 or CP000139_1_2746 or CP000139_1_397 or CP000139_1_467 or CP000139_1_9.
- NADP + R-3-hydroxypalmitoyl-acyl-carrierprotein- <-> H+ + NADPH + 3-oxohexadecanoyl-acp in the cytosol. (3R)-3-Hydroxypalmitoyl-[acyl-carrier-protein]:NADP+ oxidoreductase (EC 2.3.1.85, 2.3.1.86), encoded by CP000139_1_1022 or CP000139_1_1513 or CP000139_1_2746 or CP000139_1_397 or CP000139_1_9.
- H+ + Dodecanoyl-ACP + Malonyl-acyl-carrierprotein- -> CO2 + 3-oxotetradecanoyl-acp + ACP in the cytosol. dodecanoyl-[acyl-carrier-protein]:malonyl-[acyl-carrier-protein] C-acyltransferase (decarboxylating) (EC 2.3.1.85, 2.3.1.86), encoded by CP000139_1_1023 or CP000139_1_1031 or CP000139_1_1062 or CP000139_1_1513 or CP000139_1_2746 or CP000139_1_397 or CP000139_1_467 or CP000139_1_9.
- NADP + HMA <-> H+ + NADPH + 3-oxotetradecanoyl-acp in the cytosol. (3R)-3-Hydroxytetradecanoyl-[acyl-carrier-protein]:NADP+ oxidoreductase (EC 2.3.1.85, 2.3.1.86), encoded by CP000139_1_1022 or CP000139_1_1513 or CP000139_1_2746 or CP000139_1_397 or CP000139_1_9.
- H+ + Hexanoyl-ACP + Malonyl-acyl-carrierprotein- -> CO2 + 3-oxooctanoyl-acp + ACP in the cytosol. hexanoyl-[acyl-carrier protein]:malonyl-[acyl-carrier-protein] C-acyltransferase (decarboxylating) (EC 2.3.1.85, 2.3.1.86), encoded by CP000139_1_1023 or CP000139_1_1031 or CP000139_1_1062 or CP000139_1_1513 or CP000139_1_2746 or CP000139_1_397 or CP000139_1_467 or CP000139_1_9.
- NADP + (R)-3-Hydroxyoctanoyl-[acyl-carrier protein] <-> H+ + NADPH + 3-oxooctanoyl-acp in the cytosol. (3R)-3-Hydroxyoctanoyl-[acyl-carrier-protein]:NADP+ oxidoreductase (EC 2.3.1.85, 2.3.1.86), encoded by CP000139_1_1022 or CP000139_1_1513 or CP000139_1_2746 or CP000139_1_397 or CP000139_1_9.
- H+ + NADH + (2E)-Dodecenoyl-[acp] -> NAD + Dodecanoyl-ACP in the cytosol. Dodecanoyl-[acyl-carrier protein]:malonyl-CoA C-acyltransferase(decarboxylating, oxoacyl- and enoyl-reducing) (EC 2.3.1.85, 2.3.1.86), encoded by CP000139_1_1513 or CP000139_1_2746 or CP000139_1_2818 or CP000139_1_9.
- H2O + Dodecanoyl-ACP -> H+ + ACP + ddca in the cytosol. Dodecanoyl-[acyl-carrier-protein] hydrolase (EC 3.1.2.21), encoded by CP000139_1_2510 or CP000139_1_3055.
- D-3-Hydroxyhexanoyl-[acp] <-> H2O + (2E)-Hexenoyl-[acp] in the cytosol. (3R)-3-Hydroxybutanoyl-[acyl-carrier-protein] hydro-lyase (EC 2.3.1.85, 2.3.1.86), encoded by CP000139_1_102 or CP000139_1_1513 or CP000139_1_2746 or CP000139_1_397 or CP000139_1_9.
- H+ + NADH + (2E)-Hexenoyl-[acp] -> NAD + Hexanoyl-ACP in the cytosol. Hexanoyl-[acyl-carrier protein]:malonyl-CoA C-acyltransferase(decarboxylating, oxoacyl- and enoyl-reducing) (EC 2.3.1.85, 2.3.1.86), encoded by CP000139_1_1513 or CP000139_1_2746 or CP000139_1_2818 or CP000139_1_9.
- H+ + NADPH + (2E)-Hexenoyl-[acp] -> NADP + Hexanoyl-ACP in the cytosol. Hexanoyl-[acyl-carrier protein]:oxoacyl- and enoyl-reducing and thioester-hydrolysing) (EC 2.3.1.85, 2.3.1.86), encoded by CP000139_1_1513 or CP000139_1_2746 or CP000139_1_2818 or CP000139_1_9.
- R-3-hydroxypalmitoyl-acyl-carrierprotein- <-> H2O + (2E)-Hexadecenoyl-[acp] in the cytosol. (3R)-3-Hydroxypalmitoyl-[acyl-carrier-protein] hydro-lyase (EC 2.3.1.85, 2.3.1.86), encoded by CP000139_1_102 or CP000139_1_1513 or CP000139_1_2746 or CP000139_1_397 or CP000139_1_9.
- H+ + NADH + (2E)-Hexadecenoyl-[acp] -> NAD + hexadecanoyl-acp in the cytosol. Hexadecanoyl-[acyl-carrier protein]:malonyl-CoA C-acyltransferase(decarboxylating, oxoacyl- and enoyl-reducing) (EC 2.3.1.85, 2.3.1.86), encoded by CP000139_1_1513 or CP000139_1_2746 or CP000139_1_2818 or CP000139_1_9.
- H+ + NADPH + (2E)-Hexadecenoyl-[acp] -> NADP + hexadecanoyl-acp in the cytosol. Hexadecanoyl-[acyl-carrier protein:malonyl-CoA C-acyltransferase(decarboxylating, oxoacyl- and enoyl-reducing and thioester-hydrolysing) (EC 2.3.1.85, 2.3.1.86), encoded by CP000139_1_1513 or CP000139_1_2746 or CP000139_1_2818 or CP000139_1_9.
- (R)-3-Hydroxyoctanoyl-[acyl-carrier protein] -> H2O + (2E)-Octenoyl-[acp] in the cytosol. (3R)-3-Hydroxybutanoyl-[acyl-carrier-protein] hydro-lyase (EC 2.3.1.85, 2.3.1.86), encoded by CP000139_1_102 or CP000139_1_1513 or CP000139_1_2746 or CP000139_1_397 or CP000139_1_9.
- H+ + NADH + (2E)-Octenoyl-[acp] -> NAD + Octanoyl-ACP in the cytosol. Octanoyl-[acyl-carrier protein]:malonyl-CoA C-acyltransferase(decarboxylating, oxoacyl- and enoyl-reducing) (EC 2.3.1.85, 2.3.1.86), encoded by CP000139_1_1513 or CP000139_1_2746 or CP000139_1_2818 or CP000139_1_9.
- H2O + Octanoyl-ACP -> H+ + ACP + octanoate in the cytosol. fatty-acyl-ACP hydrolase (EC 3.1.2.14), no gene assigned.
- H+ + NADPH + (2E)-Octenoyl-[acp] -> NADP + Octanoyl-ACP in the cytosol. Octanoyl-[acyl-carrier protein]:malonyl-CoA C-acyltransferase(decarboxylating, oxoacyl- and enoyl-reducing and thioester-hydrolysing) (EC 2.3.1.85, 2.3.1.86), encoded by CP000139_1_1513 or CP000139_1_2746 or CP000139_1_2818 or CP000139_1_9.
- HMA <-> H2O + (2E)-Tetradecenoyl-[acp] in the cytosol. (3R)-3-Hydroxypalmitoyl-[acyl-carrier-protein] hydro-lyase (EC 2.3.1.85, 2.3.1.86), encoded by CP000139_1_102 or CP000139_1_1513 or CP000139_1_2746 or CP000139_1_397 or CP000139_1_9.
- H+ + NADH + (2E)-Tetradecenoyl-[acp] -> NAD + Myristoyl-ACP in the cytosol. Tetradecanoyl-[acyl-carrier protein]:malonyl-CoA C-acyltransferase(decarboxylating, oxoacyl- and enoyl-reducing) (EC 2.3.1.85, 2.3.1.86), encoded by CP000139_1_1513 or CP000139_1_2746 or CP000139_1_2818 or CP000139_1_9.
- H2O + Myristoyl-ACP -> H+ + ACP + Myristic acid in the cytosol. fatty-acyl-ACP hydrolase (EC 3.1.2.14), no gene assigned.
- H+ + NADPH + (2E)-Tetradecenoyl-[acp] -> NADP + Myristoyl-ACP in the cytosol. Tetradecanoyl-[acyl-carrier protein]:malonyl-CoA C-acyltransferase(decarboxylating, oxoacyl- and enoyl-reducing and thioester-hydrolysing) (EC 2.3.1.85, 2.3.1.86), encoded by CP000139_1_1513 or CP000139_1_2746 or CP000139_1_2818 or CP000139_1_9.
- H+ + NADPH + (2E)-Dodecenoyl-[acp] -> NADP + Dodecanoyl-ACP in the cytosol. Dodecanoyl-[acyl-carrier protein]: malonyl-CoA C-acyltransferase(decarboxylating, oxoacyl- and enoyl-reducing and thioester-hydrolysing) (EC 2.3.1.85, 2.3.1.86), encoded by CP000139_1_1513 or CP000139_1_2746 or CP000139_1_2818 or CP000139_1_9.
- H2O + Octadecanoyl-ACP -> H+ + ACP + ocdca in the cytosol. fatty-acyl-ACP hydrolase (EC 3.1.2.14), no gene assigned.
- H2O + Stearoyl-[acyl-carrier protein] -> H+ + ACP + ocdca in the cytosol. RXN-9548 (EC 3.1.2.14), no gene assigned.

Genes: CP000139_1_1513, CP000139_1_2746, CP000139_1_2818, CP000139_1_9, CP000139_1_102, CP000139_1_397, CP000139_1_1022, CP000139_1_1023, CP000139_1_1031, CP000139_1_1062, CP000139_1_467, CP000139_1_4016, CP000139_1_2510, CP000139_1_3055

Subsystem: palmitate biosynthesis I (type I fatty acid synthase)